Transport in an organism or community that the file does not name
Subsystem of SRR9222274.asm1 (Gibbons-Lab/2021_microbiome_course_data), a genome-scale metabolic model of an organism or community that the file does not name. It holds 137 reactions and 120 genes.
The model file names no subsystems; reactions are grouped by the subsystem or pathway that their identifiers have in BiGG, VMH, KEGG or MetaCyc, so a group may be only a fragment of its pathway.

1. 2  hydroxymethyl phenol transport inout via proton symport
   2 Hydroxymethyl phenol [extracellular space] + H+ [extracellular space] ⇌ 2 Hydroxymethyl phenol [cytosol] + H+ [cytosol]
   MetaNetX MNXR94804

2. 3 methylbutanoic acid transport H symport
   3 methylbutanoic acid [cytosol] + H+ [cytosol] ⇌ 3 methylbutanoic acid [extracellular space] + H+ [extracellular space]

3. MNXR68734
   4-Hydroxy-benzyl alcohol [extracellular space] ⇌ 4-Hydroxy-benzyl alcohol [cytosol]

4. Trans-4-Hydroxy-L-proline transport (transport mechanism unknown - evidence from biolog data)
   Trans 4 Hydroxy L proline [extracellular space] ⇌ Trans 4 Hydroxy L proline [cytosol]

5. 5-Dehydro-D-gluconate transport (transport mechanism unknown - evidence from biolog data)
   5-Dehydro-D-gluconate [extracellular space] ⇌ 5-Dehydro-D-gluconate [cytosol]

6. L arabinitol transport via passive diffusion
   L Arabinitol [extracellular space] ⇌ L Arabinitol [cytosol]
   MetaNetX MNXR95190

7. N-Acetyl-D-glucosamine transport via PEP:Pyr PTS
   N-Acetyl-D-glucosamine [extracellular space] + Phosphoenolpyruvate [cytosol] → N-Acetyl-D-glucosamine 6-phosphate [cytosol] + Pyruvate [cytosol]
   Genes: k141_164_16 or k141_1_118 or (k141_164_16 and k141_213_17) or (k141_101_74 and k141_164_16 and k141_1_118 and k141_213_17)
   MetaNetX MNXR95253

8. Galactose transport via PTS
   D-Galactose [extracellular space] + Phosphoenolpyruvate [cytosol] ⇌ D-Galactose 6-phosphate [cytosol] + Pyruvate [cytosol]
   Genes: k141_101_74 and k141_164_16

9. Lactose transport via PEP:Pyr PTS
   Lactose [extracellular space] + Phosphoenolpyruvate [cytosol] ⇌ Lactose-6-phosphate [cytosol] + Pyruvate [cytosol]
   MetaNetX MNXR101001

10. L-alanine transport via ABC system
   L-Alanine [extracellular space] + ATP [cytosol] + H2O [cytosol] → ADP [cytosol] + L-Alanine [cytosol] + H+ [cytosol] + Phosphate [cytosol]
   Genes: k141_101_56 or k141_101_57 or k141_101_69 or k141_156_89 or k141_179_8 or (k141_83_36 and k141_83_37 and k141_83_38 and k141_83_39 and k141_83_40)
   MetaNetX MNXR95703

11. Arbutin transport via PEPPyr PTS
   Arbutin [extracellular space] + Phosphoenolpyruvate [cytosol] → Arbutin 6-phosphate [cytosol] + Pyruvate [cytosol]
   Genes: k141_164_16 or (k141_101_74 and k141_164_16) or (k141_164_16 and k141_18_35)
   Rhea 34943, 34944; MetaNetX MNXR95932

12. L-arabinose transport via ABC system, EC 3.6.3.17
   L-Arabinose [extracellular space] + ATP [cytosol] + H2O [cytosol] → ADP [cytosol] + L-Arabinose [cytosol] + H+ [cytosol] + Phosphate [cytosol]
   Genes: k141_165_21 and k141_165_22
   MetaNetX MNXR95935

13. L-arabinose transport via proton symport
   L-Arabinose [extracellular space] + H+ [extracellular space] → L-Arabinose [cytosol] + H+ [cytosol]
   Genes: k141_156_28 or k141_17_21
   MetaNetX MNXR95936

14. L-aspartate transport via ABC system, EC 3.6.3.21
   L-Aspartate [extracellular space] + ATP [cytosol] + H2O [cytosol] → ADP [cytosol] + L-Aspartate [cytosol] + H+ [cytosol] + Phosphate [cytosol]
   Genes: k141_101_56 or k141_101_57 or k141_101_69 or k141_156_89 or k141_179_8 or (k141_101_56 and k141_101_57)
   Rhea 29039, 29040; MetaNetX MNXR96103

15. Biotin ABC transporter
   ATP [cytosol] + Biotin [extracellular space] + H2O [cytosol] → ADP [cytosol] + Biotin [cytosol] + H+ [cytosol] + Phosphate [cytosol]
   Genes: k141_168_19 and k141_177_75 and k141_177_76 and k141_177_77

16. Cadmium transport out via ABC system, EC 3.6.3.3, 3.6.3.46
   ATP [cytosol] + Cadmium [cytosol] + H2O [cytosol] → ADP [cytosol] + Cadmium [extracellular space] + H+ [cytosol] + Phosphate [cytosol]
   Genes: k141_224_33
   Rhea 12132, 12133; MetaNetX MNXR96495

17. Choline transport via ABC system
   ATP [cytosol] + Choline [extracellular space] + H2O [cytosol] → ADP [cytosol] + Choline [cytosol] + H+ [cytosol] + Phosphate [cytosol]
   Genes: k141_1_7 or k141_206_3 or (k141_177_76 and k141_80_107)
   Rhea 38715, 38716; MetaNetX MNXR96691

18. COAt
   Coenzyme A [extracellular space] ⇌ Coenzyme A [cytosol]
   MetaNetX MNXR96815

19. L-cysteine transport via ABC system, EC 3.6.3.21
   ATP [cytosol] + L-Cysteine [extracellular space] + H2O [cytosol] → ADP [cytosol] + L-Cysteine [cytosol] + H+ [cytosol] + Phosphate [cytosol]
   Genes: k141_101_56 or k141_101_57 or k141_101_69 or k141_156_89 or k141_179_8 or (k141_101_68 and k141_101_69 and k141_101_70)
   Rhea 29783, 29784; MetaNetX MNXR97025

20. Major Facilitator(MFS) TCDB:2.A.1.14.6
   Chloride [extracellular space] ⇌ Chloride [cytosol]
   Rhea 29823, 29824; MetaNetX MNXR96797

21. D-alanine transport via proton symport
   D-Alanine [extracellular space] + H+ [extracellular space] → D-Alanine [cytosol] + H+ [cytosol]
   Genes: k141_101_102 or k141_46_50
   Rhea 28903, 28904; MetaNetX MNXR97135

22. Dodecanoate transport via proton symport
   Dodecanoate (n-C12:0) [periplasm] + H+ [periplasm] → Dodecanoate (n-C12:0) [cytosol] + H+ [cytosol]
   MetaNetX MNXR97210

23. Dextrin transport in via proton symport
   Dextrin [extracellular space] + H+ [extracellular space] → Dextrin [cytosol] + H+ [cytosol]
   MetaNetX MNXR97260

24. Dipeptide transport via ABC system  ala asp
   Ala L asp L [extracellular space] + ATP [cytosol] + H2O [cytosol] → ADP [cytosol] + Ala L asp L [cytosol] + H+ [cytosol] + Phosphate [cytosol]
   Genes: k141_179_43 and k141_179_45 and k141_54_23 and k141_54_25
   Rhea 37263, 37264; MetaNetX MNXR97467

25. Dipeptide transport via ABC system  gly glu
   ATP [cytosol] + Gly glu L [extracellular space] + H2O [cytosol] → ADP [cytosol] + Gly glu L [cytosol] + H+ [cytosol] + Phosphate [cytosol]
   Genes: k141_179_43 and k141_179_45 and k141_54_23 and k141_54_25
   MetaNetX MNXR97468

26. Dipeptide transport via ABC system  met ala
   ATP [cytosol] + H2O [cytosol] + Met L ala L C8H16N2O3S [extracellular space] → ADP [cytosol] + H+ [cytosol] + Met L ala L C8H16N2O3S [cytosol] + Phosphate [cytosol]
   Genes: k141_179_43 and k141_179_45 and k141_54_23 and k141_54_25
   MetaNetX MNXR97470

27. Dipeptide transport via ABC system  gly asp
   ATP [cytosol] + Gly asp L [extracellular space] + H2O [cytosol] → ADP [cytosol] + Gly asp L [cytosol] + H+ [cytosol] + Phosphate [cytosol]
   Genes: k141_179_43 and k141_179_45 and k141_54_23 and k141_54_25
   MetaNetX MNXR142734

28. Dipeptide transport via ABC system  gly pro L
   ATP [cytosol] + Gly pro L C7H12N2O3 [extracellular space] + H2O [cytosol] → ADP [cytosol] + Gly pro L C7H12N2O3 [cytosol] + H+ [cytosol] + Phosphate [cytosol]
   Genes: k141_179_43 and k141_179_45 and k141_54_23 and k141_54_25
   MetaNetX MNXR97472

29. Dipeptide transport via ABC system  cgly
   ATP [cytosol] + Cys Gly [extracellular space] + H2O [cytosol] → ADP [cytosol] + Cys Gly [cytosol] + H+ [cytosol] + Phosphate [cytosol]
   Genes: k141_179_43 and k141_179_45 and k141_54_23 and k141_54_25
   MetaNetX MNXR96656

30. Dipeptide transport via ABC system  ala glu
   Ala L glu L [extracellular space] + ATP [cytosol] + H2O [cytosol] → ADP [cytosol] + Ala L glu L [cytosol] + H+ [cytosol] + Phosphate [cytosol]
   Genes: k141_179_43 and k141_179_45 and k141_54_23 and k141_54_25
   MetaNetX MNXR97474

31. Dipeptide transport via ABC system  gly asn
   ATP [cytosol] + Gly asn L [extracellular space] + H2O [cytosol] → ADP [cytosol] + Gly asn L [cytosol] + H+ [cytosol] + Phosphate [cytosol]
   Genes: k141_179_43 and k141_179_45 and k141_54_23 and k141_54_25
   MetaNetX MNXR97479

32. 5-Deoxy-D-ribose transport by diffusion
   5'-deoxyribose [cytosol] → 5'-deoxyribose [extracellular space]

33. D-serine transport via proton symport
   H+ [extracellular space] + D-Serine [extracellular space] → H+ [cytosol] + D-Serine [cytosol]
   Genes: k141_46_50
   MetaNetX MNXR97798

34. Iron (II) transport via ABC system
   ATP [cytosol] + Fe2+ [extracellular space] + H2O [cytosol] → ADP [cytosol] + Fe2+ [cytosol] + H+ [cytosol] + Phosphate [cytosol]
   Genes: k141_129_83 or k141_23_25 or k141_83_67 or k141_83_68 or k141_83_69 or k141_83_70 or (k141_129_83 and k141_23_26) or (k141_23_25 and k141_23_26) or (k141_83_68 and k141_83_70)
   MetaNetX MNXR99504

35. Iron (III) transport via ABC system, EC 3.6.3.30
   ATP [cytosol] + Iron (Fe3+) [extracellular space] + H2O [cytosol] → ADP [cytosol] + Iron (Fe3+) [cytosol] + H+ [cytosol] + Phosphate [cytosol]
   Genes: k141_195_10 or k141_239_149 or k141_239_99
   Rhea 12332, 12333; MetaNetX MNXR99525

36. Iron  III  dicitrate transport via ABC system
   ATP [cytosol] + 2 Citrate [extracellular space] + Iron (Fe3+) [extracellular space] + H2O [cytosol] → ADP [cytosol] + 2 Citrate [cytosol] + Iron (Fe3+) [cytosol] + H+ [cytosol] + Phosphate [cytosol]
   Genes: k141_239_99
   MetaNetX MNXR99538

37. D-fructose transport via PEP:Pyr PTS
   D-Fructose [extracellular space] + Phosphoenolpyruvate [cytosol] → D-Fructose 1-phosphate [cytosol] + Pyruvate [cytosol]
   Genes: k141_129_99 or k141_164_16 or k141_216_19 or (k141_164_16 and k141_216_19) or (k141_101_74 and k141_164_16 and k141_216_19) or (k141_129_97 and k141_129_98 and k141_129_99) or (k141_129_97 and k141_129_98 and k141_129_99 and k141_164_16)
   MetaNetX MNXR99661

38. D-Galactarate transport (transport mechanism unknown - evidence from biolog data)
   D-Galactarate [extracellular space] ⇌ D-Galactarate [cytosol]

39. Galactomannan transport via ABC system
   ATP [cytosol] + Galactomannan(n=4 repeat units mannose, alpha-1,4 man) [extracellular space] + H2O [cytosol] → ADP [cytosol] + Galactomannan(n=4 repeat units mannose, alpha-1,4 man) [cytosol] + H+ [cytosol] + Phosphate [cytosol]
   Genes: k141_179_43 and k141_179_44 and k141_179_45 and k141_179_46 and k141_179_47
   MetaNetX MNXR99989

40. Galactomannan transport via ABC system
   ATP [cytosol] + Galactomannan(n=6 repeat units mannose, alpha-1,4 man) [extracellular space] + H2O [cytosol] → ADP [cytosol] + Galactomannan(n=6 repeat units mannose, alpha-1,4 man) [cytosol] + H+ [cytosol] + Phosphate [cytosol]
   Genes: k141_179_43 and k141_179_44 and k141_179_45 and k141_179_46 and k141_179_47
   MetaNetX MNXR99994

41. D-galactose transport via ABC system, EC 3.6.3.17
   ATP [cytosol] + D-Galactose [extracellular space] + H2O [cytosol] → ADP [cytosol] + D-Galactose [cytosol] + H+ [cytosol] + Phosphate [cytosol]
   Genes: k141_117_46 or (k141_17_20 and k141_17_21)
   MetaNetX MNXR100023

42. D galactose transport in via proton symport
   D-Galactose [extracellular space] + H+ [extracellular space] → D-Galactose [cytosol] + H+ [cytosol]
   Genes: k141_200_3
   Rhea 29019, 29020; MetaNetX MNXR100026

43. D-glucosamine transport via PEP:Pyr PTS
   D-Glucosamine [extracellular space] + Phosphoenolpyruvate [cytosol] → D-Glucosamine 6-phosphate [cytosol] + Pyruvate [cytosol]
   Genes: k141_18_35 or k141_224_14 or (k141_101_74 and k141_164_16) or (k141_164_16 and k141_213_17)
   MetaNetX MNXR100034

44. Glucomannan transport via ABC system
   ATP [cytosol] + Glucomannan (n=4 repeat units, glc beta-1,4 man) [extracellular space] + H2O [cytosol] → ADP [cytosol] + Glucomannan (n=4 repeat units, glc beta-1,4 man) [cytosol] + H+ [cytosol] + Phosphate [cytosol]
   Genes: k141_179_43 and k141_179_44 and k141_179_45 and k141_179_46 and k141_179_47
   MetaNetX MNXR100182

45. Glucomannan transport via ABC system
   ATP [cytosol] + Glucomannan (n=6 repeat units, glc beta-1,4 man) [extracellular space] + H2O [cytosol] → ADP [cytosol] + Glucomannan (n=6 repeat units, glc beta-1,4 man) [cytosol] + H+ [cytosol] + Phosphate [cytosol]
   Genes: k141_179_43 and k141_179_44 and k141_179_45 and k141_179_46 and k141_179_47
   MetaNetX MNXR100187

46. D gluconate transport via proton symport
   D Gluconate [extracellular space] + H+ [extracellular space] → D Gluconate [cytosol] + H+ [cytosol]
   Genes: k141_44_31
   Rhea 28831, 28832; MetaNetX MNXR100209

47. D-gluconate transport via proton symport, reversible
   D-Gluconate [extracellular space] + H+ [extracellular space] → D-Gluconate [cytosol] + H+ [cytosol]
   Genes: k141_44_31
   Rhea 28831, 28832; MetaNetX MNXR100209

48. D-glucose transport via ABC system, EC 3.6.3.17
   ATP [cytosol] + D-Glucose [extracellular space] + H2O [cytosol] → ADP [cytosol] + D-Glucose [cytosol] + H+ [cytosol] + Phosphate [cytosol]
   Genes: k141_102_22 or (k141_101_94 and k141_17_20) or (k141_17_20 and k141_17_21) or (k141_102_22 and k141_117_72 and k141_17_20 and k141_17_22)
   MetaNetX MNXR100236

49. D-glucose transport via PEP:Pyr PTS
   D-Glucose [extracellular space] + Phosphoenolpyruvate [cytosol] → D-Glucose 6-phosphate [cytosol] + Pyruvate [cytosol]
   Genes: k141_164_16 or k141_18_35 or k141_213_19 or (k141_129_30 and k141_213_19) or (k141_164_16 and k141_213_17) or (k141_101_74 and k141_164_16 and k141_213_17)
   MetaNetX MNXR100237

50. L-glutamine transport via ABC system, EC 3.6.3.21
   ATP [cytosol] + L-Glutamine [extracellular space] + H2O [cytosol] → ADP [cytosol] + L-Glutamine [cytosol] + H+ [cytosol] + Phosphate [cytosol]
   Genes: k141_101_56 or k141_101_57 or k141_101_69 or k141_155_5 or k141_156_89 or k141_176_6 or k141_179_8 or (k141_101_56 and k141_101_57) or (k141_101_55 and k141_101_56 and k141_101_57) or (k141_101_68 and k141_101_69 and k141_101_70)
   Rhea 29895, 29896; MetaNetX MNXR100258

51. Glucan transport via ATP transporter
   ATP [cytosol] + Beta-1,3/1,4-glucan (Barley, n=6, Glc beta1->3,4 Glc) [extracellular space] + H2O [cytosol] → ADP [cytosol] + Beta-1,3/1,4-glucan (Barley, n=6, Glc beta1->3,4 Glc) [cytosol] + H+ [cytosol] + Phosphate [cytosol]
   MetaNetX MNXR100279

52. Glucan transport via ATP transporter
   ATP [cytosol] + Beta-1,3/1,4-glucan (Barley, n=4, Glc beta1->3,4 Glc) [extracellular space] + H2O [cytosol] → ADP [cytosol] + Beta-1,3/1,4-glucan (Barley, n=4, Glc beta1->3,4 Glc) [cytosol] + H+ [cytosol] + Phosphate [cytosol]
   MetaNetX MNXR100280

53. L-glutamate transport via ABC system, EC 3.6.3.21
   ATP [cytosol] + L-Glutamate [extracellular space] + H2O [cytosol] → ADP [cytosol] + L-Glutamate [cytosol] + H+ [cytosol] + Phosphate [cytosol]
   Genes: k141_101_56 or k141_101_57 or k141_101_69 or k141_156_89 or k141_179_8 or (k141_101_56 and k141_101_57)
   Rhea 29035, 29036; MetaNetX MNXR100299

54. Glycine betaine transport via ABC system
   ATP [cytosol] + Glycine betaine [extracellular space] + H2O [cytosol] → ADP [cytosol] + Glycine betaine [cytosol] + H+ [cytosol] + Phosphate [cytosol]
   Genes: k141_192_7 or k141_1_7 or (k141_177_76 and k141_80_107)
   Rhea 32783, 32784; MetaNetX MNXR100314

55. Sn-Glycerol 3-phosphate transport via ABC system, EC 3.6.3.20
   ATP [cytosol] + Glycerol 3-phosphate [extracellular space] + H2O [cytosol] → ADP [cytosol] + Glycerol 3-phosphate [cytosol] + H+ [cytosol] + Phosphate [cytosol]
   Genes: (k141_17_20 and k141_17_21) or (k141_102_22 and k141_17_20 and k141_69_8)
   Rhea 21668, 21669; MetaNetX MNXR100320

56. Glycine transport via ABC system
   ATP [cytosol] + Glycine [periplasm] + H2O [cytosol] → ADP [cytosol] + Glycine [cytosol] + H+ [cytosol] + Phosphate [cytosol]
   Genes: k141_101_57 or (k141_83_37 and k141_83_38 and k141_83_39 and k141_83_40)
   MetaNetX MNXR100367

57. Glutathione transport
   ATP [cytosol] + Reduced glutathione [extracellular space] + H2O [cytosol] → ADP [cytosol] + Reduced glutathione [cytosol] + H+ [cytosol] + Phosphate [cytosol]
   Genes: k141_179_44 or k141_179_45 or (k141_101_57 and k141_101_68) or (k141_101_68 and k141_101_69)

58. H2s transport (diffusion)
   Hydrogen sulfide [cytosol] ⇌ Hydrogen sulfide [extracellular space]
   Genes: none (spontaneous)
   MetaNetX MNXR100494

59. L-histidine transport via ABC system, EC 3.6.3.21
   ATP [cytosol] + H2O [cytosol] + L-Histidine [extracellular space] → ADP [cytosol] + H+ [cytosol] + L-Histidine [cytosol] + Phosphate [cytosol]
   Genes: k141_101_56 or k141_101_57 or k141_101_68 or k141_101_69 or k141_156_89 or k141_156_90 or k141_179_8
   Rhea 29891, 29892; MetaNetX MNXR100644

60. Hydroquinone transport inout via proton symport
   H+ [extracellular space] + Hydroquinone [extracellular space] ⇌ H+ [cytosol] + Hydroquinone [cytosol]
   MetaNetX MNXR100703

61. L-isoleucine transport via ABC system
   ATP [cytosol] + H2O [cytosol] + L-Isoleucine [extracellular space] → ADP [cytosol] + H+ [cytosol] + L-Isoleucine [cytosol] + Phosphate [cytosol]
   Genes: k141_101_56 or k141_101_57 or k141_101_69 or k141_156_89 or k141_179_8 or (k141_83_36 and k141_83_37 and k141_83_38 and k141_83_39 and k141_83_40)
   Rhea 29819, 29820; MetaNetX MNXR100821

62. L isoleucine reversible transport via proton symport
   H+ [extracellular space] + L-Isoleucine [extracellular space] → H+ [cytosol] + L-Isoleucine [cytosol]
   Genes: k141_101_91 or k141_54_8 or (k141_54_8 and k141_54_9)
   MetaNetX MNXR100822

63. Inositol transport in via ABC transport
   ATP [cytosol] + H2O [cytosol] + Myo-Inositol [extracellular space] → ADP [cytosol] + H+ [cytosol] + Myo-Inositol [cytosol] + Phosphate [cytosol]
   Genes: k141_101_93 and k141_102_22
   MetaNetX MNXR100846

64. Potassium transport via uniport (facilitated diffusion)
   Potassium [extracellular space] ⇌ Potassium [cytosol]
   Genes: k141_129_36 or k141_156_17
   Rhea 29463, 29464; MetaNetX MNXR100950

65. Lactose transport via ABC system (import)
   ATP [cytosol] + H2O [cytosol] + Lactose [extracellular space] → ADP [cytosol] + H+ [cytosol] + Lactose [cytosol] + Phosphate [cytosol]
   Genes: (k141_101_94 and k141_17_20) or (k141_117_71 and k141_117_72)
   MetaNetX MNXR101024

66. L-leucine transport via ABC system
   ATP [cytosol] + H2O [cytosol] + L-Leucine [extracellular space] → ADP [cytosol] + H+ [cytosol] + L-Leucine [cytosol] + Phosphate [cytosol]
   Genes: k141_101_56 or k141_101_57 or k141_101_69 or k141_156_89 or k141_179_8 or (k141_83_36 and k141_83_37 and k141_83_38 and k141_83_39 and k141_83_40)
   Rhea 29807, 29808; MetaNetX MNXR101054

67. L-leucine transport in via sodium symport
   L-Leucine [periplasm] + Sodium [periplasm] ⇌ L-Leucine [cytosol] + Sodium [cytosol]
   Genes: k141_101_91
   Rhea 29263, 29264; MetaNetX MNXR101056

68. L leucine reversible transport via proton symport
   H+ [extracellular space] + L-Leucine [extracellular space] → H+ [cytosol] + L-Leucine [cytosol]
   Genes: k141_101_91 or k141_54_8 or (k141_54_8 and k141_54_9)
   MetaNetX MNXR101055

69. Laminoribiose transport via ABC-transporter
   ATP [cytosol] + H2O [cytosol] + Laminaribiose [extracellular space] → ADP [cytosol] + H+ [cytosol] + Laminaribiose [cytosol] + Phosphate [cytosol]
   Genes: k141_17_20 and k141_17_21
   MetaNetX MNXR101099

70. L-Lyxose transport (transport mechanism unknown - evidence from biolog data)
   L-Lyxose [extracellular space] ⇌ L-Lyxose [cytosol]

71. MALTHPabc
   ATP [cytosol] + H2O [cytosol] + Maltoheptaose [extracellular space] → ADP [cytosol] + H+ [cytosol] + Maltoheptaose [cytosol] + Phosphate [cytosol]
   Genes: k141_102_22
   MetaNetX MNXR101352

72. Maltohexaose transport via ABC system
   ATP [cytosol] + H2O [cytosol] + Maltohexaose [extracellular space] → ADP [cytosol] + H+ [cytosol] + Maltohexaose [cytosol] + Phosphate [cytosol]
   Genes: k141_102_22 and k141_17_20
   MetaNetX MNXR101353

73. Maltotriose transport via ABC system, EC 3.6.3
   ATP [cytosol] + H2O [cytosol] + Maltotriose [extracellular space] → ADP [cytosol] + H+ [cytosol] + Maltotriose [cytosol] + Phosphate [cytosol]
   Genes: k141_17_20 or (k141_102_22 and k141_17_20) or (k141_17_20 and k141_17_21)
   MetaNetX MNXR101358

74. Maltose transport via ABC system, EC 3.6.3.19
   ATP [cytosol] + H2O [cytosol] + Maltose [extracellular space] → ADP [cytosol] + H+ [cytosol] + Maltose [cytosol] + Phosphate [cytosol]
   Genes: k141_102_22 or k141_17_20 or k141_69_7 or (k141_101_93 and k141_226_11) or (k141_101_94 and k141_17_20) or (k141_17_20 and k141_17_21) or (k141_17_20 and k141_69_8) or (k141_102_22 and k141_117_72 and k141_17_20 and k141_17_22)
   Rhea 22132, 22133; MetaNetX MNXR101362

75. Maltose transport via PEP:Pyr PTS
   Maltose [extracellular space] + Phosphoenolpyruvate [cytosol] → Maltose 6'-phosphate [cytosol] + Pyruvate [cytosol]
   Genes: (k141_129_30 and k141_164_16) or (k141_129_30 and k141_213_19) or (k141_101_74 and k141_164_16 and k141_213_17)
   MetaNetX MNXR101363

76. D-Malate transport (transport mechanism unknown - evidence from biolog data)
   D-Malate [extracellular space] ⇌ D-Malate [cytosol]

77. Mannotetraose transport via ABC transporter
   ATP [cytosol] + H2O [cytosol] + Mannotetraose [extracellular space] → ADP [cytosol] + H+ [cytosol] + Mannotetraose [cytosol] + Phosphate [cytosol]
   MetaNetX MNXR101399

78. D-mannose transport via PEP:Pyr PTS
   D-Mannose [extracellular space] + Phosphoenolpyruvate [cytosol] → D-Mannose 6-phosphate [cytosol] + Pyruvate [cytosol]
   Genes: k141_129_99 or k141_164_16 or k141_216_19 or (k141_164_16 and k141_216_19) or (k141_129_97 and k141_129_98 and k141_129_99) or (k141_101_74 and k141_164_16 and k141_213_17 and k141_216_19)
   MetaNetX MNXR101401

79. Melibiose transport via ABC system (import)
   ATP [cytosol] + H2O [cytosol] + Melibiose [extracellular space] → ADP [cytosol] + H+ [cytosol] + Melibiose [cytosol] + Phosphate [cytosol]
   Genes: k141_17_20 and k141_17_21
   MetaNetX MNXR138586

80. D-methionine transport via ABC system
   ATP [cytosol] + H2O [cytosol] + D-Methionine [extracellular space] → ADP [cytosol] + H+ [cytosol] + D-Methionine [cytosol] + Phosphate [cytosol]
   Genes: k141_101_49 or (k141_101_49 and k141_101_50) or (k141_101_68 and k141_101_69) or (k141_101_48 and k141_101_49 and k141_101_50)
   Rhea 29767, 29768; MetaNetX MNXR101472

81. L-Methionine S-oxide transport via ABC system
   ATP [cytosol] + H2O [cytosol] + L-Methionine Sulfoxide [extracellular space] → ADP [cytosol] + H+ [cytosol] + L-Methionine Sulfoxide [cytosol] + Phosphate [cytosol]
   Genes: k141_101_50

82. L-Methionine R-oxide transport via ABC system
   ATP [cytosol] + H2O [cytosol] + L-methionine-R-sulfoxide [extracellular space] → ADP [cytosol] + H+ [cytosol] + L-methionine-R-sulfoxide [cytosol] + Phosphate [cytosol]
   Genes: k141_101_50

83. L-methionine transport via ABC system
   ATP [cytosol] + H2O [cytosol] + L-Methionine [extracellular space] → ADP [cytosol] + H+ [cytosol] + L-Methionine [cytosol] + Phosphate [cytosol]
   Genes: k141_101_48 or k141_101_49 or k141_101_56 or k141_101_57 or k141_101_69 or k141_156_89 or k141_179_8 or (k141_101_48 and k141_101_49) or (k141_101_48 and k141_101_50) or (k141_101_49 and k141_101_50) or (k141_101_68 and k141_101_69) or (k141_101_48 and k141_101_49 and k141_101_50)
   Rhea 29779, 29780; MetaNetX MNXR101489

84. Magnesium transport in/out via permease (no H+)
   Magnesium [cytosol] ⇌ Magnesium [extracellular space]
   Genes: k141_129_68 or k141_213_38
   Rhea 29827, 29828; MetaNetX MNXR101507

85. D-Mannitol 1-phosphate transport (transport mechanism unknown - evidence from biolog data)
   D-Mannitol 1-phosphate [extracellular space] ⇌ D-Mannitol 1-phosphate [cytosol]

86. Mannitol transport via PEP:Pyr PTS
   D-Mannitol [extracellular space] + Phosphoenolpyruvate [cytosol] → D-Mannitol 1-phosphate [cytosol] + Pyruvate [cytosol]
   Genes: k141_225_39 or (k141_164_16 and k141_225_39) or (k141_101_74 and k141_164_16 and k141_225_39)
   MetaNetX MNXR101677

87. Manganese transport via ABC system, EC 3.6.3.35
   ATP [cytosol] + H2O [cytosol] + Manganese [extracellular space] → ADP [cytosol] + H+ [cytosol] + Manganese [cytosol] + Phosphate [cytosol]
   Genes: k141_192_7 or k141_195_10 or k141_195_16
   Rhea 17365, 17366; MetaNetX MNXR101680

88. NADH: quinone oxidoreductas, NQR-type
   4 H+ [cytosol] + Sodium [cytosol] + Nicotinamide adenine dinucleotide - reduced [cytosol] + Ubiquinone-8 [cytosol] → 3 H+ [periplasm] + Sodium [periplasm] + Nicotinamide adenine dinucleotide [cytosol] + Ubiquinol-8 [cytosol]
   Genes: k141_83_15 and k141_83_18
   MetaNetX MNXR101878

89. Potassium/sodium symport system (periplasm)
   Potassium [periplasm] + Sodium [periplasm] → Potassium [cytosol] + Sodium [cytosol]
   Genes: k141_216_6

90. Sodium proton antiporter (H:NA is 2)
   2 H+ [extracellular space] + Sodium [cytosol] → 2 H+ [cytosol] + Sodium [extracellular space]
   Genes: k141_69_15
   Rhea 29251, 29252; MetaNetX MNXR101915

91. Ammonia ireversible transport (periplasm)
   H+ [periplasm] + Ammonium [periplasm] → H+ [cytosol] + Ammonium [cytosol]
   Genes: k141_225_18
   MetaNetX MNXR101953

92. Nickel transport via ABC system, EC 3.6.3.24
   ATP [cytosol] + H2O [cytosol] + Nickel [extracellular space] → ADP [cytosol] + H+ [cytosol] + Nickel [cytosol] + Phosphate [cytosol]
   Genes: k141_101_49 or k141_179_47
   Rhea 15557, 15558; MetaNetX MNXR101959

93. Phosphate transport via ABC system, EC 3.6.3.27
   ATP [cytosol] + H2O [cytosol] + Phosphate [extracellular space] → ADP [cytosol] + H+ [cytosol] + 2 Phosphate [cytosol]
   Genes: k141_225_6 or k141_225_7 or k141_225_8 or k141_225_9 or (k141_225_6 and k141_225_7) or (k141_225_6 and k141_225_8) or (k141_225_6 and k141_225_7 and k141_225_8) or (k141_225_6 and k141_225_7 and k141_225_9) or (k141_225_6 and k141_225_7 and k141_225_8 and k141_225_9)
   Rhea 24440, 24441; MetaNetX MNXR102870

94. Phosphate transport in/out via three Na+ symporter
   3 Sodium [extracellular space] + Phosphate [extracellular space] → 3 Sodium [cytosol] + Phosphate [cytosol]
   Genes: k141_179_56 or k141_1_59
   MetaNetX MNXR102874

95. Propanoyl phosphate transport (transport mechanism unknown - evidence from biolog data)
   Propanoyl phosphate [extracellular space] ⇌ Propanoyl phosphate [cytosol]

96. Diphosphate transport in via ABC system
   ATP [cytosol] + H2O [cytosol] + Diphosphate [extracellular space] → ADP [cytosol] + H+ [cytosol] + Phosphate [cytosol] + Diphosphate [cytosol]
   Genes: k141_225_6 and k141_225_7 and k141_225_8 and k141_225_9
   MetaNetX MNXR103111

97. Tripeptide Opp3 transport
   ATP [cytosol] + H2O [cytosol] + Proline-histidine-glutamine tripeptide [extracellular space] → ADP [cytosol] + H+ [cytosol] + Phosphate [cytosol] + Proline-histidine-glutamine tripeptide [cytosol]
   Genes: k141_54_23 and k141_54_24 and k141_54_25 and k141_54_26 and k141_54_27

98. L-proline transport via ABC system
   ATP [cytosol] + H2O [cytosol] + L-Proline [extracellular space] → ADP [cytosol] + H+ [cytosol] + Phosphate [cytosol] + L-Proline [cytosol]
   Genes: k141_101_56 or k141_101_57 or k141_101_69 or k141_156_89 or k141_179_8 or k141_192_7
   Rhea 29815, 29816; MetaNetX MNXR103210

99. Putrescine transport via ABC system, EC 3.6.3.31
   ATP [cytosol] + H2O [cytosol] + Putrescine [extracellular space] → ADP [cytosol] + H+ [cytosol] + Phosphate [cytosol] + Putrescine [cytosol]
   Genes: k141_216_36 or k141_239_149 or k141_46_21 or (k141_239_148 and k141_239_149) or (k141_239_147 and k141_239_148 and k141_239_149) or (k141_239_146 and k141_239_147 and k141_239_148 and k141_239_149)
   Rhea 29995, 29996; MetaNetX MNXR103338

100. Riboflavin transport in via proton symport
   H+ [extracellular space] + Riboflavin C17H20N4O6 [extracellular space] → H+ [cytosol] + Riboflavin C17H20N4O6 [cytosol]
   Genes: k141_156_68 or (k141_156_68 and k141_177_75 and k141_177_76 and k141_177_77)
   MetaNetX MNXR104030

101. L-rhamnose transport (ATP-dependent)
   ATP [cytosol] + H2O [cytosol] + L-Rhamnose [extracellular space] → ADP [cytosol] + H+ [cytosol] + Phosphate [cytosol] + L-Rhamnose [cytosol]
   Genes: k141_179_45 and k141_179_46 and k141_54_25
   MetaNetX MNXR104040

102. Salicin transport via PEP:Pyr PTS
   Phosphoenolpyruvate [cytosol] + Salicin [extracellular space] → Pyruvate [cytosol] + Salicin 6-phosphate [cytosol]
   Genes: k141_164_16 or (k141_101_74 and k141_164_16) or (k141_164_16 and k141_18_35)
   MetaNetX MNXR104266

103. Tripeptide transport
   ATP [cytosol] + H2O [cytosol] + Serine-glutamine-glycine tripeptide [extracellular space] → ADP [cytosol] + H+ [cytosol] + Phosphate [cytosol] + Serine-glutamine-glycine tripeptide [cytosol]
   Genes: k141_54_23 and k141_54_24 and k141_54_25 and k141_54_26 and k141_54_27

104. L-serine transport via ABC system (periplasm)
   ATP [cytosol] + H2O [cytosol] + L-Serine [periplasm] → ADP [cytosol] + H+ [cytosol] + Phosphate [cytosol] + L-Serine [cytosol]
   Genes: k141_83_37 and k141_83_38 and k141_83_39 and k141_83_40
   MetaNetX MNXR104351

105. Siderophore Mediated Iron Acquisition: Staphyloferrin B transport via ABC
   ATP [cytosol] + H2O [cytosol] + Iron bound extracellular staphyloferrin A [extracellular space] → ADP [cytosol] + Fe2+ [cytosol] + H+ [cytosol] + Phosphate [cytosol] + Staphyloferrin A [cytosol]
   Genes: k141_83_68 and k141_83_70

106. Siderophore Mediated Iron Acquisition: Staphyloferrin A export
   ATP [cytosol] + H2O [cytosol] + Staphyloferrin A [cytosol] → ADP [cytosol] + H+ [cytosol] + Phosphate [cytosol] + Staphyloferrin A [extracellular space]
   Genes: k141_83_68

107. Spermidine transport via ABC system, EC 3.6.3.31
   ATP [cytosol] + H2O [cytosol] + Spermidine [extracellular space] → ADP [cytosol] + H+ [cytosol] + Phosphate [cytosol] + Spermidine [cytosol]
   Genes: k141_239_147 or k141_239_149 or (k141_239_148 and k141_239_149) or (k141_239_147 and k141_239_148 and k141_239_149) or (k141_239_146 and k141_239_147 and k141_239_148 and k141_239_149)
   Rhea 29999, 30000; MetaNetX MNXR104494

108. Sucrose ABC transporter (periplasm)
   ATP [cytosol] + H2O [cytosol] + Sucrose [periplasm] → ADP [cytosol] + H+ [cytosol] + Phosphate [cytosol] + Sucrose [cytosol]
   Genes: k141_102_22 and k141_117_71 and k141_117_72
   MetaNetX MNXR104639

109. Sucrose transport via PEP:Pyr PTS
   Phosphoenolpyruvate [cytosol] + Sucrose [extracellular space] → Pyruvate [cytosol] + Sucrose 6-phosphate [cytosol]
   Genes: k141_164_16 or k141_224_14 or (k141_164_16 and k141_224_14) or (k141_101_74 and k141_164_16 and k141_224_14)
   MetaNetX MNXR104643

110. Sulfate transport via ABC system, EC 3.6.3.25
   ATP [cytosol] + H2O [cytosol] + Sulfate [extracellular space] → ADP [cytosol] + H+ [cytosol] + Phosphate [cytosol] + Sulfate [cytosol]
   Genes: k141_177_76 or k141_216_36 or k141_46_65 or (k141_117_71 and k141_46_65) or (k141_177_76 and k141_216_35) or (k141_216_35 and k141_216_36)
   Rhea 10192, 10193; MetaNetX MNXR104655

111. Sulfur diffusion
   Sulfur [extracellular space] ⇌ Sulfur [cytosol]
   Genes: none (spontaneous)
   MetaNetX MNXR138845

112. Tartrate/succinate antiporter
   Succinate [cytosol] + L-tartrate [extracellular space] ⇌ Succinate [extracellular space] + L-tartrate [cytosol]
   Rhea 29259, 29260; MetaNetX MNXR104723

113. Taurine transport via ABC system, EC 3.6.3.36
   ATP [cytosol] + H2O [cytosol] + Taurine [extracellular space] → ADP [cytosol] + H+ [cytosol] + Phosphate [cytosol] + Taurine [cytosol]
   Genes: k141_101_89 or k141_176_6 or k141_216_14
   Rhea 14613, 14614; MetaNetX MNXR104732

114. Trehalose  transport via ABC system
   ATP [cytosol] + H2O [cytosol] + Trehalose [extracellular space] → ADP [cytosol] + H+ [cytosol] + Phosphate [cytosol] + Trehalose [cytosol]
   Genes: k141_102_22 or k141_17_20
   MetaNetX MNXR104930

115. Trehalose transport via PEP:Pyr PTS, EC 2.7.1.69
   Phosphoenolpyruvate [cytosol] + Trehalose [extracellular space] → Pyruvate [cytosol] + Alpha,alpha'-Trehalose 6-phosphate [cytosol]
   Genes: (k141_129_30 and k141_152_55) or (k141_164_16 and k141_23_7) or (k141_101_74 and k141_164_16 and k141_23_7)
   MetaNetX MNXR104931

116. Thiosulfate transport via ABC system, EC 3.6.3.25
   ATP [cytosol] + H2O [cytosol] + Thiosulfate [extracellular space] → ADP [cytosol] + H+ [cytosol] + Phosphate [cytosol] + Thiosulfate [cytosol]
   Genes: k141_177_76 or k141_216_36 or k141_46_65 or (k141_177_76 and k141_216_35) or (k141_216_35 and k141_216_36)
   Rhea 29871, 29872; MetaNetX MNXR104964

117. Urate permease
   H+ [extracellular space] + Urate [extracellular space] → H+ [cytosol] + Urate [cytosol]
   Genes: k141_1_84
   MetaNetX MNXR105146

118. Uracil transport in via proton symport
   H+ [extracellular space] + Uracil [extracellular space] → H+ [cytosol] + Uracil [cytosol]
   Genes: k141_1_84 or k141_239_47
   Rhea 29239, 29240; MetaNetX MNXR105148

119. L-valine transport via ABC system
   ATP [cytosol] + H2O [cytosol] + L-Valine [extracellular space] → ADP [cytosol] + H+ [cytosol] + Phosphate [cytosol] + L-Valine [cytosol]
   Genes: k141_101_56 or k141_101_57 or k141_101_69 or k141_156_89 or k141_179_8 or (k141_83_36 and k141_83_37 and k141_83_38 and k141_83_39 and k141_83_40)
   Rhea 29803, 29804; MetaNetX MNXR105187

120. L valine reversible transport via proton symport
   H+ [extracellular space] + L-Valine [extracellular space] → H+ [cytosol] + L-Valine [cytosol]
   Genes: k141_101_91 or k141_54_8 or (k141_54_8 and k141_54_9)
   MetaNetX MNXR105188

121. Xanthine transport in via proton symport
   H+ [extracellular space] + Xanthine [extracellular space] → H+ [cytosol] + Xanthine [cytosol]
   Genes: k141_1_84
   Rhea 29663, 29664; MetaNetX MNXR105227

122. Xylotriose ABC transport
   ATP [cytosol] + H2O [cytosol] + Xylotriose [extracellular space] → ADP [cytosol] + H+ [cytosol] + Phosphate [cytosol] + Xylotriose [cytosol]
   MetaNetX MNXR105250

123. Oligo-xylan ABC transport
   ATP [cytosol] + H2O [cytosol] + Xylan (4 backbone units, 1 glcur side chain) [extracellular space] → ADP [cytosol] + H+ [cytosol] + Phosphate [cytosol] + Xylan (4 backbone units, 1 glcur side chain) [cytosol]
   Genes: k141_179_44 and k141_179_45 and k141_179_46
   MetaNetX MNXR105251

124. Xylobiose ABC transport
   ATP [cytosol] + H2O [cytosol] + Xylobiose [extracellular space] → ADP [cytosol] + H+ [cytosol] + Phosphate [cytosol] + Xylobiose [cytosol]
   MetaNetX MNXR105252

125. D-xylose transport via ABC system
   ATP [cytosol] + H2O [cytosol] + D-Xylose [extracellular space] → ADP [cytosol] + H+ [cytosol] + Phosphate [cytosol] + D-Xylose [cytosol]
   Genes: (k141_117_47 and k141_117_48) or (k141_179_44 and k141_179_45 and k141_179_46)
   Rhea 29899, 29900; MetaNetX MNXR105268

126. D-xylose transport in via proton symport
   H+ [extracellular space] + D-Xylose [extracellular space] → H+ [cytosol] + D-Xylose [cytosol]
   Genes: k141_17_21
   Rhea 28959, 28960; MetaNetX MNXR105271

127. Zinc transport via ABC system, EC 3.6.3.5
   ATP [cytosol] + H2O [cytosol] + Zinc [extracellular space] → ADP [cytosol] + H+ [cytosol] + Phosphate [cytosol] + Zinc [cytosol]
   Genes: k141_179_47 or k141_192_7 or k141_195_10 or k141_224_33 or k141_83_24
   Rhea 29795, 29796; MetaNetX MNXR105281

128. Acetoin transport via ABC system
   R Acetoin [extracellular space] + ATP [cytosol] + H2O [cytosol] → R Acetoin [cytosol] + ADP [cytosol] + H+ [cytosol] + Phosphate [cytosol]
   Genes: k141_206_3 or (k141_176_6 and k141_195_49)
   MetaNetX MNXR95424

129. Acetoin efflux  via ABC system
   R Acetoin [cytosol] + ATP [cytosol] + H2O [cytosol] → R Acetoin [extracellular space] + ADP [cytosol] + H+ [cytosol] + Phosphate [cytosol]
   Genes: k141_176_6 and k141_195_49
   MetaNetX MNXR95425

130. Cobalt (Co+2) transport via diffusion (extracellular to cytoplasm)
   Co2+ [cytosol] ⇌ Co2+ [extracellular space]
   Genes: k141_213_38
   Rhea 28578, 28579; MetaNetX MNXR96821

131. Cobalt transport via ABC system
   ATP [cytosol] + Co2+ [extracellular space] + H2O [cytosol] → ADP [cytosol] + Co2+ [cytosol] + H+ [cytosol] + Phosphate [cytosol]
   Genes: k141_177_76 or k141_179_47 or (k141_177_75 and k141_177_76 and k141_177_77)
   Rhea 32779, 32780; MetaNetX MNXR96862

132. Copper transport via ABC system, EC 3.6.3.4
   ATP [cytosol] + Copper [extracellular space] + H2O [cytosol] → ADP [cytosol] + Copper [cytosol] + H+ [cytosol] + Phosphate [cytosol]
   Genes: k141_239_45
   Rhea 10376, 10377; MetaNetX MNXR96952

133. Copper export via ATPase, EC 3.6.3.4
   ATP [cytosol] + Copper [cytosol] + H2O [cytosol] → ADP [cytosol] + Copper [extracellular space] + H+ [cytosol] + Phosphate [cytosol]
   Genes: k141_239_45
   Rhea 10376, 10377; MetaNetX MNXR96950

134. Molybdate transport via ABC system, EC 3.6.3.29
   ATP [cytosol] + H2O [cytosol] + Molybdate [extracellular space] → ADP [cytosol] + H+ [cytosol] + Molybdate [cytosol] + Phosphate [cytosol]
   Genes: k141_168_27 or k141_177_76 or k141_216_35 or k141_216_36 or (k141_177_76 and k141_216_35) or (k141_195_10 and k141_216_35) or (k141_216_35 and k141_216_36)
   Rhea 22020, 22021; MetaNetX MNXR101689

135. T06232b, EC 3.6.3.29
   ATP [cytosol] + H2O [cytosol] + Molybdate [cytosol] → ADP [cytosol] + H+ [cytosol] + Molybdate [extracellular space] + Phosphate [cytosol]
   Genes: k141_195_10 and k141_216_35

136. D-ribose transport via ABC system, EC 3.6.3.17
   ATP [cytosol] + H2O [cytosol] + D-Ribose [extracellular space] → ADP [cytosol] + H+ [cytosol] + Phosphate [cytosol] + D-Ribose [cytosol]
   Genes: k141_102_22 or k141_117_47 or (k141_101_94 and k141_17_20) or (k141_117_47 and k141_117_48) or (k141_117_48 and k141_179_36) or (k141_117_46 and k141_117_47 and k141_117_48) or (k141_102_22 and k141_117_72 and k141_17_20 and k141_17_22)
   Rhea 29903, 29904; MetaNetX MNXR104034

137. D ribose transport out via ABC system
   ATP [cytosol] + H2O [cytosol] + D-Ribose [cytosol] → ADP [cytosol] + H+ [cytosol] + Phosphate [cytosol] + D-Ribose [extracellular space]
   Genes: k141_117_47
   Rhea 29903, 29904; MetaNetX MNXR104035